# Cardiolipin Biosynthesis CL(a-13:0/i-12:0/i-22:0/i-16:0) (SMP0045554, PW046460)

Organism: Homo sapiens
Category: Disease

## Reactions and transport
1. NADH + Dihydroxyacetone phosphate + Hydrogen Ion => NAD + Glycerol 3-phosphate; enzyme: Glycerol-3-phosphate dehydrogenase [NAD(+)], cytoplasmic (GPD1)
2. Anteisotridecanoyl-CoA + Glycerol 3-phosphate => Coenzyme A + LPA(a-13:0/0:0); enzyme: Glycerol-3-phosphate acyltransferase 1, mitochondrial (GPAM)
3. Isododecanoyl-CoA + LPA(a-13:0/0:0) => Coenzyme A + PA(a-13:0/i-12:0); enzyme: 1-acyl-sn-glycerol-3-phosphate acyltransferase epsilon (AGPAT5)
4. PA(a-13:0/i-12:0) + Cytidine triphosphate => CDP-DG(a-13:0/i-12:0) + Pyrophosphate; enzyme: Phosphatidate cytidylyltransferase 2 (CDS2); EC 2.7.7.41
5. CDP-DG(a-13:0/i-12:0) + Glycerol 3-phosphate => Cytidine monophosphate + PGP(a-13:0/i-12:0); enzyme: CDP-diacylglycerol--glycerol-3-phosphate 3-phosphatidyltransferase, mitochondrial (PGS1); EC 2.7.8.5
6. Water + PGP(a-13:0/i-12:0) => PG(a-13:0/i-12:0) + Phosphate; enzyme: Phosphatidylglycerophosphatase and protein-tyrosine phosphatase 1 (PTPMT1)
7. CDP-DG(i-22:0/i-16:0) + PG(a-13:0/i-12:0) => Cytidine monophosphate + CL(a-13:0/i-12:0/i-22:0/i-16:0); enzyme: Cardiolipin synthase (CRLS1)

## Linked pathways
Glycolysis via Dihydroxyacetone phosphate

## Proteins
Phosphatidate cytidylyltransferase 2 (CDS2, O95674); Cardiolipin synthase (CRLS1, Q9UJA2); CDP-diacylglycerol--glycerol-3-phosphate 3-phosphatidyltransferase, mitochondrial (PGS1, Q32NB8); Glycerol-3-phosphate acyltransferase 1, mitochondrial (GPAM, Q9HCL2); Glycerol-3-phosphate dehydrogenase [NAD(+)], cytoplasmic (GPD1, P21695); Phosphatidylglycerophosphatase and protein-tyrosine phosphatase 1 (PTPMT1, Q8WUK0); 1-acyl-sn-glycerol-3-phosphate acyltransferase epsilon (AGPAT5, Q9NUQ2)

## Metabolites
Anteisotridecanoyl-CoA; CDP-DG(a-13:0/i-12:0); CDP-DG(i-22:0/i-16:0); CL(a-13:0/i-12:0/i-22:0/i-16:0); Coenzyme A; Cytidine monophosphate; Cytidine triphosphate; Dihydroxyacetone phosphate; Glycerol 3-phosphate; Hydrogen Ion; Isododecanoyl-CoA; LPA(a-13:0/0:0); NAD; NADH; PA(a-13:0/i-12:0); PG(a-13:0/i-12:0); PGP(a-13:0/i-12:0); Phosphate; Pyrophosphate; Water

## Description
Cardiolipin (CL) is an important component of the inner mitochondrial membrane where it constitutes about 20% of the total lipid composition. It is essential for the optimal function of numerous enzymes that are involved in mitochondrial energy metabolism. (Wikipedia) Cardiolipin biosynthesis occurs mainly in the mitochondria, but there also exists an alternative synthesis route for CDP-diacylglycerol that takes place in the endoplasmic reticulum. This second route may supplement this pathway. All membrane-localized enzymes are coloured dark green in the image. First, dihydroxyacetone phosphate (or glycerone phosphate) from glycolysis is used by the cytosolic enzyme glycerol-3-phosphate dehydrogenase [NAD(+)] to synthesize sn-glycerol 3-phosphate. Second, the mitochondrial outer membrane enzyme glycerol-3-phosphate acyltransferase esterifies an acyl-group to the sn-1 position of sn-glycerol 3-phosphate to form 1-acyl-sn-glycerol 3-phosphate (lysophosphatidic acid or LPA). Third, the enzyme 1-acyl-sn-glycerol-3-phosphate acyltransferase converts LPA into phosphatidic acid (PA or 1,2-diacyl-sn-glycerol 3-phosphate) by esterifying an acyl-group to the sn-2 position of the glycerol backbone. PA is then transferred to the inner mitochondrial membrane to continue cardiolipin synthesis. Fourth, magnesium-dependent phosphatidate cytidylyltransferase catalyzes the conversion of PA into CDP-diacylglycerol. Fifth, CDP-diacylglycerol--glycerol-3-phosphate 3-phosphatidyltransferase synthesizes phosphatidylglycerophosphate (PGP). Sixth, phosphatidylglycerophosphatase and protein-tyrosine phosphatase dephosphorylates PGP to form phosphatidylglycerol (PG). Last, cardiolipin synthase catalyzes the synthesis of cardiolipin by transferring a phosphatidyl group from a second CDP-diacylglycerol to PG. It requires a divalent metal cation cofactor. Newly synthesized cardiolipins undergo remodeling, a process carried out by the enzyme tafazzin. A mutated tafazzin gene disrupts this post-synthetic remodeling and causes Barth syndrome (BTHS), an X-linked human disease (PMID: 16973164). BTHS patients seem to lack acyl specificity and consequently, many potential cardiolipin species can exist (PMID: 16226238).

## References
PMID 16678169, PMID 21173190, PMID 22409430, PMID 18238778, PMID 16460752, PMID 24549054, PMID 7772607, PMID 14702039, PMID 17974005